One subsystem of RA8 (SystemsBioinformatics/pub-data), a genome-scale metabolic model of Pseudomonas putida KT2440: 5 reactions and 9 genes.

- 3-dehydroquinate ⇌ 3-dehydroshikimate + H2O in the system. dehydroquinate dehydratase;3-dehydroquinate dehydratase (EC 4.2.1.10), encoded by PP_0560 or PP_2407 or PP_3003.
- 3-dehydroshikimate + NADPH + H+ → NADP+ + shikimate in the system. shikimate dehydrogenase;shikimate 5-dehydrogenase (EC 1.1.1.25), encoded by PP_0074 or PP_2608 or PP_3002.
- ATP + shikimate ⇌ ADP + H+ + shikimate 3-phosphate in the system. shikimate kinase (EC 2.7.1.71), encoded by PP_5079.
- phosphoenolpyruvate + shikimate 3-phosphate ⇌ 5-enolpyruvoyl-shikimate 3-phosphate + phosphate in the system. 3-phosphoshikimate 1-carboxyvinyltransferase;5-enolpyruvoylshikimate-3-phosphate synthase (EC 2.5.1.19), encoded by PP_1770.
- 5-enolpyruvoyl-shikimate 3-phosphate → chorismate + phosphate in the system. chorismate synthase (EC 4.2.3.5), encoded by PP_1830.

Genes: PP_1770, PP_5079, PP_0560, PP_2407, PP_3003, PP_1830, PP_0074, PP_2608, PP_3002

Subsystem: chorismate biosynthesis from 3-dehydroquinate